Pathway: Carbon metabolism - Vibrio diabolicus
KEGG pathway vdb01200
Organism: Vibrio diabolicus (Prokaryotes > Bacteria > other Gammaproteobacteria > Vibrio)
Genes are placed on KEGG's reference pathway by orthology. The organism may not use every step.
Class: Pathway map

Carbon metabolism is the most basic aspect of life. This map presents an overall view of central carbon metabolism, where the number of carbons is shown for each compound denoted by a circle, excluding a cofactor (CoA, CoM, THF, or THMPT) that is replaced by an asterisk. The map contains carbon utilization pathways of glycolysis (map00010), pentose phosphate pathway (map00030), and citrate cycle (map00020), and six known carbon fixation pathways (map00710 and map00720) as well as some pathways of methane metabolism (map00680). The six carbon fixation pathways are: (1) reductive pentose phosphate cycle (Calvin cycle) in plants and cyanobacteria that perform oxygenic photosynthesis, (2) reductive citrate cycle in photosynthetic green sulfur bacteria and some chemolithoautotrophs, (3) 3-hydroxypropionate bi-cycle in photosynthetic green nonsulfur bacteria, two variants of 4-hydroxybutyrate pathways in Crenarchaeota called (4) hydroxypropionate-hydroxybutyrate cycle and (5) dicarboxylate-hydroxybutyrate cycle, and (6) reductive acetyl-CoA pathway in methanogenic bacteria.

[Pentose phosphate pathway (Pentose phosphate cycle) (module M00004, complete in this genome)]
(1) beta-D-Glucose 6-phosphate => D-Glucono-1,5-lactone 6-phosphate. beta-D-Glucose 6-phosphate + NADP+ <=> D-Glucono-1,5-lactone 6-phosphate + NADPH + H+ (R02736, EC 1.1.1.363, 1.1.1.49). Catalysed by glucose-6-phosphate 1-dehydrogenase: AL552_15265. Alternatively: beta-D-Glucose 6-phosphate + NAD+ <=> D-Glucono-1,5-lactone 6-phosphate + NADH + H+ (R10907, EC 1.1.1.363). Catalysed by glucose-6-phosphate 1-dehydrogenase: AL552_15265.
(2) D-Glucono-1,5-lactone 6-phosphate => 6-Phospho-D-gluconate. D-Glucono-1,5-lactone 6-phosphate + H2O <=> 6-Phospho-D-gluconate (R02035, EC 3.1.1.31). Catalysed by 6-phosphogluconolactonase: pgl (AL552_15270).
(3) 6-Phospho-D-gluconate => D-Ribulose 5-phosphate. 6-Phospho-D-gluconate + NADP+ <=> D-Ribulose 5-phosphate + CO2 + NADPH + H+ (R01528, EC 1.1.1.44). Catalysed by 6-phosphogluconate dehydrogenase: AL552_15275. Alternatively: 6-Phospho-D-gluconate + NAD+ <=> D-Ribulose 5-phosphate + CO2 + NADH + H+ (R10221, EC 1.1.1.343). Catalysed by 6-phosphogluconate dehydrogenase: AL552_15275.
(4) D-Ribulose 5-phosphate <=> D-Xylulose 5-phosphate (R01529, EC 5.1.3.1). Catalysed by ribulose-phosphate 3-epimerase: AL552_22550.
(5) From the product of step 3: D-Ribulose 5-phosphate <=> D-Ribose 5-phosphate. D-Ribose 5-phosphate <=> D-Ribulose 5-phosphate (R01056, EC 5.3.1.6). Catalysed by ribose 5-phosphate isomerase A: AL552_21665.
(6) D-Ribose 5-phosphate + D-Xylulose 5-phosphate <=> Sedoheptulose 7-phosphate + D-Glyceraldehyde 3-phosphate. Sedoheptulose 7-phosphate + D-Glyceraldehyde 3-phosphate <=> D-Ribose 5-phosphate + D-Xylulose 5-phosphate (R01641, EC 2.2.1.1). Catalysed by transketolase: tkt (AL552_05520), tkt (AL552_21725).
(7) Sedoheptulose 7-phosphate + D-Glyceraldehyde 3-phosphate <=> D-Erythrose 4-phosphate + D-Fructose 6-phosphate (R08575, EC 2.2.1.2). Catalysed by transaldolase: tal (AL552_05525).
(8) D-Erythrose 4-phosphate + D-Xylulose 5-phosphate <=> D-Fructose 6-phosphate + D-Glyceraldehyde 3-phosphate. D-Fructose 6-phosphate + D-Glyceraldehyde 3-phosphate <=> D-Erythrose 4-phosphate + D-Xylulose 5-phosphate (R01067, EC 2.2.1.1). Catalysed by transketolase: tkt.
(9) D-Fructose 6-phosphate <=> alpha-D-Glucose 6-phosphate. alpha-D-Glucose 6-phosphate <=> D-Fructose 6-phosphate (R13199, EC 5.3.1.9). Catalysed by glucose-6-phosphate isomerase: AL552_22505.
(10) alpha-D-Glucose 6-phosphate <=> beta-D-Glucose 6-phosphate (R02739, EC 5.3.1.9). Catalysed by glucose-6-phosphate isomerase: AL552_22505.

[Citrate cycle (TCA cycle, Krebs cycle) (module M00009, complete in this genome)]
(1) Acetyl-CoA + Oxaloacetate <=> Citrate. Citrate + CoA <=> Acetyl-CoA + H2O + Oxaloacetate (R00351, EC 2.3.3.1, 2.3.3.5). Catalysed by citrate synthase: gltA (AL552_12600); 2-methylcitrate synthase: AL552_15600.
(2) Citrate => Isocitrate. Citrate <=> cis-Aconitate + H2O (R01325, EC 4.2.1.3). Catalysed by aconitate hydratase 2 / 2-methylisocitrate dehydratase: acnB (AL552_21130). Then: Isocitrate <=> cis-Aconitate + H2O (R01900, EC 4.2.1.3). Catalysed by aconitate hydratase 2 / 2-methylisocitrate dehydratase: acnB. Alternatively: Citrate <=> Isocitrate (R01324, EC 4.2.1.3). Catalysed by aconitate hydratase 2 / 2-methylisocitrate dehydratase: acnB.
(3) Isocitrate => 2-Oxoglutarate. Isocitrate + NADP+ <=> Oxalosuccinate + NADPH + H+ (R01899, EC 1.1.1.42). Catalysed by isocitrate dehydrogenase: AL552_13450. Then: Oxalosuccinate <=> 2-Oxoglutarate + CO2 (R00268, EC 1.1.1.42). Catalysed by isocitrate dehydrogenase: AL552_13450. Alternatively: Isocitrate + NADP+ <=> 2-Oxoglutarate + CO2 + NADPH + H+ (R00267, EC 1.1.1.42). Catalysed by isocitrate dehydrogenase: AL552_13450.
(4) 2-Oxoglutarate + Enzyme N6-(lipoyl)lysine => [Dihydrolipoyllysine-residue succinyltransferase] S-succinyldihydrolipoyllysine. 2-Oxoglutarate + Thiamin diphosphate <=> 3-Carboxy-1-hydroxypropyl-ThPP + CO2 (R00621, EC 1.2.4.2). Catalysed by 2-oxoglutarate dehydrogenase E1 component: AL552_12625. Then: 3-Carboxy-1-hydroxypropyl-ThPP + Enzyme N6-(lipoyl)lysine <=> [Dihydrolipoyllysine-residue succinyltransferase] S-succinyldihydrolipoyllysine + Thiamin diphosphate (R03316, EC 1.2.4.2). Catalysed by 2-oxoglutarate dehydrogenase E1 component: AL552_12625. Alternatively: 2-Oxoglutarate + Enzyme N6-(lipoyl)lysine <=> [Dihydrolipoyllysine-residue succinyltransferase] S-succinyldihydrolipoyllysine + CO2 (R01700, EC 1.2.4.2). Catalysed by 2-oxoglutarate dehydrogenase E1 component: AL552_12625.
(5) [Dihydrolipoyllysine-residue succinyltransferase] S-succinyldihydrolipoyllysine => Succinyl-CoA + Enzyme N6-(dihydrolipoyl)lysine. Succinyl-CoA + Enzyme N6-(dihydrolipoyl)lysine <=> CoA + [Dihydrolipoyllysine-residue succinyltransferase] S-succinyldihydrolipoyllysine (R02570, EC 2.3.1.61). Catalysed by 2-oxoglutarate dehydrogenase E2 component (dihydrolipoamide succinyltransferase): AL552_12630.
(6) Enzyme N6-(dihydrolipoyl)lysine => Enzyme N6-(lipoyl)lysine. Enzyme N6-(dihydrolipoyl)lysine + NAD+ <=> Enzyme N6-(lipoyl)lysine + NADH + H+ (R07618, EC 1.8.1.4). Catalysed by dihydrolipoyl dehydrogenase: lpdA (AL552_21225), AL552_22615.
  Alternative to steps 4-5: 2-Oxoglutarate <=> Succinyl-CoA. 2 Reduced ferredoxin + Succinyl-CoA + CO2 + 2 H+ <=> 2 Oxidized ferredoxin + 2-Oxoglutarate + CoA (R01197, EC 1.2.7.11, 1.2.7.3). Catalysed by 2-oxoglutarate/2-oxoacid ferredoxin oxidoreductase subunit beta: AL552_05700.
(7) Succinyl-CoA <=> Succinate. ATP + Succinate + CoA <=> ADP + Orthophosphate + Succinyl-CoA (R00405, EC 6.2.1.5). Catalysed by succinyl-CoA synthetase alpha subunit: AL552_12640; succinyl-CoA synthetase beta subunit: AL552_12635.
(8) Succinate <=> Fumarate. Quinone + Succinate <=> Hydroquinone + Fumarate (R02164, EC 1.3.5.1). Catalysed by succinate dehydrogenase flavoprotein subunit: AL552_12615; succinate dehydrogenase iron-sulfur subunit: sdhB (AL552_12620); succinate dehydrogenase cytochrome b subunit: AL552_12605; succinate dehydrogenase membrane anchor subunit: sdhD (AL552_12610); succinate dehydrogenase flavoprotein subunit: frdA (AL552_23085); succinate dehydrogenase iron-sulfur subunit: AL552_23090; succinate dehydrogenase subunit C: AL552_23095; succinate dehydrogenase subunit D: AL552_23100.
(9) Fumarate <=> (S)-Malate. (S)-Malate <=> Fumarate + H2O (R01082, EC 4.2.1.2). Catalysed by fumarate hydratase, class I: AL552_18075; fumarate hydratase, class II: aspA (AL552_23230).
(10) (S)-Malate <=> Oxaloacetate. (S)-Malate + NAD+ <=> Oxaloacetate + NADH + H+ (R00342, EC 1.1.1.37). Catalysed by malate dehydrogenase: AL552_10040.

[Glycolysis, core module involving three-carbon compounds (module M00002, complete in this genome)]
(1) Glycerone phosphate <=> D-Glyceraldehyde 3-phosphate. D-Glyceraldehyde 3-phosphate <=> Glycerone phosphate (R01015, EC 5.3.1.1). Catalysed by triosephosphate isomerase (TIM): AL552_09610.
(2) D-Glyceraldehyde 3-phosphate <=> 3-Phospho-D-glyceroyl phosphate. D-Glyceraldehyde 3-phosphate + Orthophosphate + NAD+ <=> 3-Phospho-D-glyceroyl phosphate + NADH + H+ (R01061, EC 1.2.1.12). Catalysed by glyceraldehyde 3-phosphate dehydrogenase (phosphorylating): AL552_05260, gap (AL552_19360).
(3) 3-Phospho-D-glyceroyl phosphate <=> 3-Phospho-D-glycerate. ATP + 3-Phospho-D-glycerate <=> ADP + 3-Phospho-D-glyceroyl phosphate (R01512, EC 2.7.2.3). Catalysed by phosphoglycerate kinase: pgk (AL552_21705).
(4) 3-Phospho-D-glycerate <=> 2-Phospho-D-glycerate. 2-Phospho-D-glycerate <=> 3-Phospho-D-glycerate (R01518, EC 5.4.2.12). Catalysed by 2,3-bisphosphoglycerate-independent phosphoglycerate mutase: AL552_23035.
(5) 2-Phospho-D-glycerate <=> Phosphoenolpyruvate. 2-Phospho-D-glycerate <=> Phosphoenolpyruvate + H2O (R00658, EC 4.2.1.11). Catalysed by enolase 1/2/3: AL552_21500.
(6) Phosphoenolpyruvate => Pyruvate. ATP + Pyruvate <=> ADP + Phosphoenolpyruvate (R00200, EC 2.7.1.40). Catalysed by pyruvate kinase: pyk (AL552_06820), AL552_10195, pyk (AL552_18825).

[Methylcitrate cycle (module M00982, complete in this genome)]
(1) Oxaloacetate + Propanoyl-CoA <=> 2-Methylcitrate. 2-Methylcitrate + CoA <=> Propanoyl-CoA + Oxaloacetate + H2O (R00931, EC 2.3.3.5). Catalysed by 2-methylcitrate synthase: AL552_15600.
(2) 2-Methylcitrate => 2-Methyl-trans-aconitate. 2-Methylcitrate <=> 2-Methyl-trans-aconitate + H2O (R11263, EC 4.2.1.117). Catalysed by 2-methylcitrate dehydratase (2-methyl-trans-aconitate forming): AL552_15605.
(3) 2-Methyl-trans-aconitate <=> (Z)-But-2-ene-1,2,3-tricarboxylate (R11264, EC 5.3.3.-). Catalysed by 2-methylaconitate isomerase: prpF (AL552_15610).
(4) (Z)-But-2-ene-1,2,3-tricarboxylate <=> (2S,3R)-3-Hydroxybutane-1,2,3-tricarboxylate. (2S,3R)-3-Hydroxybutane-1,2,3-tricarboxylate <=> (Z)-But-2-ene-1,2,3-tricarboxylate + H2O (R04425, EC 4.2.1.99). Catalysed by aconitate hydratase 2 / 2-methylisocitrate dehydratase: acnB.
(5) (2S,3R)-3-Hydroxybutane-1,2,3-tricarboxylate <=> Succinate. (2S,3R)-3-Hydroxybutane-1,2,3-tricarboxylate <=> Pyruvate + Succinate (R00409, EC 4.1.3.30). Catalysed by isocitrate/methylisocitrate lyase: AL552_11270; methylisocitrate lyase: AL552_15595.
(6) Succinate <=> Fumarate. Reaction R02164 (AL552_12615, sdhB, AL552_12605, sdhD, frdA, AL552_23090, AL552_23095, AL552_23100), as in step 8 of module M00009.
(7) Fumarate <=> (S)-Malate. Reaction R01082 (AL552_18075, aspA), as in step 9 of module M00009.
(8) (S)-Malate <=> Oxaloacetate. Reaction R00342 (AL552_10040), as in step 10 of module M00009.

[Glyoxylate cycle (module M00012, complete in this genome)]
(1) Acetyl-CoA + Oxaloacetate <=> Citrate. Reaction R00351 (gltA, AL552_15600), as in step 1 of module M00009.
(2) Citrate => cis-Aconitate. Reaction R01325 (acnB), as in step 2 of module M00009.
(3) cis-Aconitate => Isocitrate. Reaction R01900 (acnB), as in step 2 of module M00009.
(4) Isocitrate => Glyoxylate. Isocitrate <=> Succinate + Glyoxylate (R00479, EC 4.1.3.1). Catalysed by isocitrate/methylisocitrate lyase: AL552_11270.
(5) Acetyl-CoA + Glyoxylate <=> (S)-Malate. (S)-Malate + CoA <=> Acetyl-CoA + H2O + Glyoxylate (R00472, EC 2.3.3.9). Catalysed by malate synthase: AL552_02245, AL552_11265.
(6) (S)-Malate <=> Oxaloacetate. Reaction R00342 (AL552_10040), as in step 10 of module M00009.

[Entner-Doudoroff pathway, glucose-6P => glyceraldehyde-3P + pyruvate (module M00008, complete in this genome)]
(1) beta-D-Glucose 6-phosphate => D-Glucono-1,5-lactone 6-phosphate. Reaction R02736 (AL552_15265), as in step 1 of module M00004.
(2) D-Glucono-1,5-lactone 6-phosphate => 6-Phospho-D-gluconate. Reaction R02035 (pgl), as in step 2 of module M00004.
(3) 6-Phospho-D-gluconate => 2-Dehydro-3-deoxy-6-phospho-D-gluconate. 6-Phospho-D-gluconate <=> 2-Dehydro-3-deoxy-6-phospho-D-gluconate + H2O (R02036, EC 4.2.1.12). Catalysed by phosphogluconate dehydratase: AL552_24960.
(4) 2-Dehydro-3-deoxy-6-phospho-D-gluconate <=> D-Glyceraldehyde 3-phosphate + Pyruvate (R05605, EC 4.1.2.14). Catalysed by 2-dehydro-3-deoxyphosphogluconate aldolase / (4S)-4-hydroxy-2-oxoglutarate aldolase: AL552_24975.

[Glycine cleavage system (module M00621, complete in this genome)]
(1) Glycine + Lipoylprotein <=> [Protein]-S8-aminomethyldihydrolipoyllysine + CO2 (R03425, EC 1.4.4.2). Catalysed by glycine cleavage system P protein (glycine dehydrogenase): gcvP (AL552_06715).
(2) [Protein]-S8-aminomethyldihydrolipoyllysine + Tetrahydrofolate <=> Dihydrolipoylprotein + 5,10-Methylenetetrahydrofolate + Ammonia (R04125, EC 2.1.2.10). Catalysed by glycine cleavage system T protein (aminomethyltransferase): gcvT (AL552_06735).
(3) Dihydrolipoylprotein => Lipoylprotein. Dihydrolipoylprotein + NAD+ <=> Lipoylprotein + NADH + H+ (R03815, EC 1.8.1.4). Catalysed by dihydrolipoyl dehydrogenase: lpdA, AL552_22615.
(4) From the substrate of step 2: Glycine + Tetrahydrofolate => Ammonia + 5,10-Methylenetetrahydrofolate. Glycine + Tetrahydrofolate + NAD+ <=> 5,10-Methylenetetrahydrofolate + Ammonia + CO2 + NADH + H+ (R01221, EC 1.4.1.27). Catalysed by glycine cleavage system P protein (glycine dehydrogenase): gcvP; dihydrolipoyl dehydrogenase: lpdA, AL552_22615; glycine cleavage system T protein (aminomethyltransferase): gcvT; glycine cleavage system H protein: gcvH (AL552_06720).

[Serine biosynthesis, glycerate-3P => serine (module M00020, complete in this genome)]
(1) 3-Phospho-D-glycerate => 3-Phosphonooxypyruvate. 3-Phospho-D-glycerate + NAD+ <=> 3-Phosphonooxypyruvate + NADH + H+ (R01513, EC 1.1.1.95). Catalysed by D-3-phosphoglycerate dehydrogenase / 2-oxoglutarate reductase: AL552_21670.
(2) 3-Phosphonooxypyruvate => O-Phospho-L-serine. O-Phospho-L-serine + 2-Oxoglutarate <=> 3-Phosphonooxypyruvate + L-Glutamate (R04173, EC 2.6.1.52). Catalysed by phosphoserine aminotransferase: AL552_14480.
(3) O-Phospho-L-serine => L-Serine. O-Phospho-L-serine + H2O <=> L-Serine + Orthophosphate (R00582, EC 3.1.3.3). Catalysed by phosphoserine phosphatase: serB (AL552_20790).

[Cysteine biosynthesis, serine => cysteine (module M00021, complete in this genome)]
(1) L-Serine => O-Acetyl-L-serine. L-Serine + Acetyl-CoA <=> O-Acetyl-L-serine + CoA (R00586, EC 2.3.1.30). Catalysed by serine O-acetyltransferase: AL552_23055.
(2) O-Acetyl-L-serine + Hydrogen sulfide => L-Cysteine. O-Acetyl-L-serine + Hydrogen sulfide <=> L-Cysteine + Acetate (R00897, EC 2.5.1.47). Catalysed by cysteine synthase: cysK (AL552_12380), AL552_13145.

[Reductive pentose phosphate cycle (Calvin cycle) (module M00165, partly present)]
(1) CO2 + D-Ribulose 1,5-bisphosphate => 3-Phospho-D-glycerate. Reaction R00024. No gene is listed for this step.
(2) 3-Phospho-D-glycerate <=> 3-Phospho-D-glyceroyl phosphate. Reaction R01512 (pgk), as in step 3 of module M00002.
(3) 3-Phospho-D-glyceroyl phosphate <=> D-Glyceraldehyde 3-phosphate. Reaction R01061 (AL552_05260, gap), as in step 2 of module M00002.
(4) D-Glyceraldehyde 3-phosphate <=> Glycerone phosphate. Reaction R01015 (AL552_09610), as in step 1 of module M00002.
(5) D-Glyceraldehyde 3-phosphate + Glycerone phosphate <=> D-Fructose 1,6-bisphosphate. D-Fructose 1,6-bisphosphate <=> Glycerone phosphate + D-Glyceraldehyde 3-phosphate (R01068, EC 4.1.2.13). Catalysed by fructose-bisphosphate aldolase, class II: AL552_21700.
(6) D-Fructose 1,6-bisphosphate => D-Fructose 6-phosphate. D-Fructose 1,6-bisphosphate + H2O <=> D-Fructose 6-phosphate + Orthophosphate (R00762, EC 3.1.3.11). Catalysed by fructose-1,6-bisphosphatase II: glpX (AL552_09640); fructose-1,6-bisphosphatase I: AL552_09970.
(7) D-Fructose 6-phosphate + D-Glyceraldehyde 3-phosphate <=> D-Erythrose 4-phosphate + D-Xylulose 5-phosphate. Reaction R01067 (tkt), as in step 8 of module M00004.
(8) D-Erythrose 4-phosphate + Glycerone phosphate => Sedoheptulose 1,7-bisphosphate. Sedoheptulose 1,7-bisphosphate <=> Glycerone phosphate + D-Erythrose 4-phosphate (R01829, EC 4.1.2.13). Catalysed by fructose-bisphosphate aldolase, class II: AL552_21700.
(9) From the product of step 7: D-Erythrose 4-phosphate + D-Fructose 6-phosphate <=> Sedoheptulose 7-phosphate + D-Glyceraldehyde 3-phosphate. Reaction R08575 (tal), as in step 7 of module M00004.
(10) From the product of step 8: Sedoheptulose 1,7-bisphosphate => Sedoheptulose 7-phosphate. Reaction R01845. No gene is listed for this step.
(11) Sedoheptulose 7-phosphate + D-Glyceraldehyde 3-phosphate <=> D-Ribose 5-phosphate + D-Xylulose 5-phosphate. Reaction R01641 (tkt), as in step 6 of module M00004.
(12) D-Ribose 5-phosphate <=> D-Ribulose 5-phosphate. Reaction R01056 (AL552_21665), as in step 5 of module M00004.
(13) From the product of step 11: D-Xylulose 5-phosphate <=> D-Ribulose 5-phosphate. Reaction R01529 (AL552_22550), as in step 4 of module M00004.
(14) D-Ribulose 5-phosphate => D-Ribulose 1,5-bisphosphate. ATP + D-Ribulose 5-phosphate <=> ADP + D-Ribulose 1,5-bisphosphate (R01523, EC 2.7.1.19). Catalysed by phosphoribulokinase: AL552_22805.

[Reductive citrate cycle (Arnon-Buchanan cycle) (module M00173, partly present)]
(1) Acetyl-CoA <=> Pyruvate. 2 Reduced ferredoxin + Acetyl-CoA + CO2 + 2 H+ <=> 2 Oxidized ferredoxin + Pyruvate + CoA (R01196, EC 1.2.7.11). Catalysed by 2-oxoglutarate/2-oxoacid ferredoxin oxidoreductase subunit beta: AL552_05700.
(2) Pyruvate => Phosphoenolpyruvate. ATP + Pyruvate + H2O <=> AMP + Phosphoenolpyruvate + Orthophosphate (R00199, EC 2.7.9.2). Catalysed by pyruvate, water dikinase: AL552_04730.
(3) Phosphoenolpyruvate => Oxaloacetate. Orthophosphate + Oxaloacetate <=> H2O + Phosphoenolpyruvate + CO2 (R00345, EC 4.1.1.31). Catalysed by phosphoenolpyruvate carboxylase: AL552_22655.
(4) Oxaloacetate <=> (S)-Malate. Reaction R00342 (AL552_10040), as in step 10 of module M00009.
(5) (S)-Malate <=> Fumarate. Reaction R01082 (AL552_18075, aspA), as in step 9 of module M00009.
(6) Fumarate <=> Succinate. Reaction R02164 (AL552_12615, sdhB, AL552_12605, sdhD, frdA, AL552_23090, AL552_23095, AL552_23100), as in step 8 of module M00009.
(7) Succinate <=> Succinyl-CoA. Reaction R00405 (AL552_12640, AL552_12635), as in step 7 of module M00009.
(8) Succinyl-CoA <=> 2-Oxoglutarate. Reaction R01197 (AL552_05700), as in the alternative to steps 4-5 of module M00009.
(9) 2-Oxoglutarate <=> Isocitrate. Reaction R00267 (AL552_13450), as in step 3 of module M00009.
(10) Isocitrate => cis-Aconitate. Reaction R01900 (acnB), as in step 2 of module M00009.
(11) cis-Aconitate => Citrate. Reaction R01325 (acnB), as in step 2 of module M00009.
(12) Citrate => (3S)-Citryl-CoA. Reaction R01322. No gene is listed for this step.
(13) (3S)-Citryl-CoA => Oxaloacetate + Acetyl-CoA. Reaction R00354. No gene is listed for this step.

[Photorespiration (module M00532, partly present)]
(1) D-Ribulose 1,5-bisphosphate => 2-Phosphoglycolate + 3-Phospho-D-glycerate. Reaction R03140. No gene is listed for this step.
(2) 2-Phosphoglycolate => Glycolate. Reaction R01334. No gene is listed for this step.
(3) Glycolate + Oxygen => Glyoxylate + Hydrogen peroxide. Reaction R00475. No gene is listed for this step.
(4) Hydrogen peroxide => Oxygen. 2 Hydrogen peroxide <=> Oxygen + 2 H2O (R00009, EC 1.11.1.6). Catalysed by catalase: AL552_01430.
(5) From the product of step 3: Glyoxylate + L-Glutamate => 2-Oxoglutarate + Glycine. Glycine + 2-Oxoglutarate <=> Glyoxylate + L-Glutamate (R00372, EC 2.6.1.44). Catalysed by alanine-glyoxylate transaminase / serine-glyoxylate transaminase / serine-pyruvate transaminase: AL552_22370.
  Alternative to step 5: Glyoxylate => Glycine. L-Alanine + Glyoxylate <=> Pyruvate + Glycine (R00369, EC 2.6.1.44). Catalysed by alanine-glyoxylate transaminase / serine-glyoxylate transaminase / serine-pyruvate transaminase: AL552_22370.
(6) Glycine => L-Serine. 5,10-Methylenetetrahydrofolate + Glycine + H2O <=> Tetrahydrofolate + L-Serine (R00945, EC 2.1.2.1). Catalysed by glycine hydroxymethyltransferase: glyA (AL552_06725), glyA (AL552_11870).
(7) L-Serine + Glyoxylate <=> Hydroxypyruvate + Glycine (R00588, EC 2.6.1.45). Catalysed by alanine-glyoxylate transaminase / serine-glyoxylate transaminase / serine-pyruvate transaminase: AL552_22370.
(8) Hydroxypyruvate => D-Glycerate. D-Glycerate + NAD+ <=> Hydroxypyruvate + NADH + H+ (R01388, EC 1.1.1.29). Catalysed by glycerate dehydrogenase: AL552_22195.
(9) D-Glycerate => 3-Phospho-D-glycerate. Reaction R01514. No gene is listed for this step.
(10) From the product of step 7: Glycine => Ammonia. Reaction R01221 (gcvP, lpdA, AL552_22615, gcvT, gcvH), as in step 4 of module M00621.

[Further reactions]
  Acetyl-CoA => Malonyl-CoA. ATP + Acetyl-CoA + HCO3- <=> ADP + Orthophosphate + Malonyl-CoA (R00742, EC 6.4.1.2). Catalysed by acetyl-CoA carboxylase, biotin carboxylase subunit: accC (AL552_23270); acetyl-CoA carboxylase carboxyl transferase subunit alpha: AL552_20100; acetyl-CoA carboxylase carboxyl transferase subunit beta: AL552_19520; acetyl-CoA carboxylase biotin carboxyl carrier protein: AL552_23265.
  3-Hydroxypropionyl-CoA => Propenoyl-CoA. 3-Hydroxypropionyl-CoA <=> Propenoyl-CoA + H2O (R03045, EC 4.2.1.17). Catalysed by 3-hydroxyacyl-CoA dehydrogenase / enoyl-CoA hydratase / 3-hydroxybutyryl-CoA epimerase: AL552_19620; 3-hydroxyacyl-CoA dehydrogenase / enoyl-CoA hydratase / 3-hydroxybutyryl-CoA epimerase / enoyl-CoA isomerase: fadB (AL552_24270).
  Crotonoyl-CoA <=> (S)-3-Hydroxybutanoyl-CoA. (S)-3-Hydroxybutanoyl-CoA <=> Crotonoyl-CoA + H2O (R03026, EC 4.2.1.17). Catalysed by 3-hydroxyacyl-CoA dehydrogenase / enoyl-CoA hydratase / 3-hydroxybutyryl-CoA epimerase: AL552_19620; 3-hydroxyacyl-CoA dehydrogenase / enoyl-CoA hydratase / 3-hydroxybutyryl-CoA epimerase / enoyl-CoA isomerase: fadB.
  (S)-3-Hydroxybutanoyl-CoA <=> Acetoacetyl-CoA. (S)-3-Hydroxybutanoyl-CoA + NAD+ <=> Acetoacetyl-CoA + NADH + H+ (R01975, EC 1.1.1.35). Catalysed by 3-hydroxyacyl-CoA dehydrogenase / enoyl-CoA hydratase / 3-hydroxybutyryl-CoA epimerase: AL552_19620; 3-hydroxyacyl-CoA dehydrogenase / enoyl-CoA hydratase / 3-hydroxybutyryl-CoA epimerase / enoyl-CoA isomerase: fadB.
  Acetoacetyl-CoA <=> Acetyl-CoA. 2 Acetyl-CoA <=> CoA + Acetoacetyl-CoA (R00238, EC 2.3.1.9). Catalysed by acetyl-CoA C-acetyltransferase: AL552_00090, AL552_05395, AL552_05995.
  Acetoacetyl-CoA <=> (R)-3-Hydroxybutanoyl-CoA. (R)-3-Hydroxybutanoyl-CoA + NADP+ <=> Acetoacetyl-CoA + NADPH + H+ (R01977, EC 1.1.1.36). Catalysed by acetoacetyl-CoA reductase: AL552_05390.
  D-Fructose 6-phosphate => D-Fructose 1,6-bisphosphate. ATP + D-Fructose 6-phosphate <=> ADP + D-Fructose 1,6-bisphosphate (R00756, EC 2.7.1.11). Catalysed by 6-phosphofructokinase 1: pfkA (AL552_23145).
  (S)-Malate <=> Pyruvate. (S)-Malate + NAD+ <=> Pyruvate + CO2 + NADH + H+ (R00214, EC 1.1.1.38). Catalysed by malate dehydrogenase (oxaloacetate-decarboxylating): AL552_14535.
  Acetate <=> Acetyl phosphate. ATP + Acetate <=> ADP + Acetyl phosphate (R00315, EC 2.7.2.1). Catalysed by acetate kinase: AL552_00185, AL552_19055.
  Acetate => Acetyl-CoA. ATP + Acetate + CoA <=> AMP + Diphosphate + Acetyl-CoA (R00235, EC 6.2.1.1). Catalysed by acetyl-CoA synthetase: acs (AL552_23255).
  Formate + Tetrahydrofolate => 10-Formyltetrahydrofolate. Tetrahydrofolate + Formate + ATP <=> ADP + Orthophosphate + 10-Formyltetrahydrofolate (R00943, EC 6.3.4.3). Catalysed by formate--tetrahydrofolate ligase: AL552_06870.
  10-Formyltetrahydrofolate => 5,10-Methenyltetrahydrofolate. 5,10-Methenyltetrahydrofolate + H2O <=> 10-Formyltetrahydrofolate + H+ (R01655, EC 3.5.4.9). Catalysed by methylenetetrahydrofolate dehydrogenase (NADP+) / methenyltetrahydrofolate cyclohydrolase: AL552_12780.
  5,10-Methenyltetrahydrofolate => 5,10-Methylenetetrahydrofolate. 5,10-Methylenetetrahydrofolate + NADP+ <=> 5,10-Methenyltetrahydrofolate + NADPH (R01220, EC 1.5.1.5). Catalysed by methylenetetrahydrofolate dehydrogenase (NADP+) / methenyltetrahydrofolate cyclohydrolase: AL552_12780.
  5,10-Methylenetetrahydrofolate => 5-Methyltetrahydrofolate. 5-Methyltetrahydrofolate + NAD+ <=> 5,10-Methylenetetrahydrofolate + NADH + H+ (R07168, EC 1.5.1.54). Catalysed by methylenetetrahydrofolate reductase (NADH): metF (AL552_22665).
  3-Oxopropanoate => Acetyl-CoA. 3-Oxopropanoate + CoA + NAD+ <=> Acetyl-CoA + CO2 + NADH + H+ (R00705, EC 1.2.1.18, 1.2.1.27). Catalysed by malonate-semialdehyde dehydrogenase (acetylating) / methylmalonate-semialdehyde dehydrogenase: mmsA (AL552_00085), mmsA (AL552_06000).
  3-Oxopropanoate => Acetyl-CoA. 3-Oxopropanoate + CoA + NADP+ <=> Acetyl-CoA + CO2 + NADPH + H+ (R00706, EC 1.2.1.18). Catalysed by malonate-semialdehyde dehydrogenase (acetylating) / methylmalonate-semialdehyde dehydrogenase: mmsA.
  Oxaloacetate => Phosphoenolpyruvate. ATP + Oxaloacetate <=> ADP + Phosphoenolpyruvate + CO2 (R00341, EC 4.1.1.49). Catalysed by phosphoenolpyruvate carboxykinase (ATP): pckA (AL552_08920).
  (S)-Malate <=> Pyruvate + CO2. (S)-Malate + NADP+ <=> Pyruvate + CO2 + NADPH + H+ (R00216, EC 1.1.1.40). Catalysed by malate dehydrogenase (oxaloacetate-decarboxylating)(NADP+): AL552_22685.
  D-Ribose 5-phosphate <=> 5-Phospho-alpha-D-ribose 1-diphosphate. ATP + D-Ribose 5-phosphate <=> AMP + 5-Phospho-alpha-D-ribose 1-diphosphate (R01049, EC 2.7.6.1). Catalysed by ribose-phosphate pyrophosphokinase: AL552_12095.
  Pyruvate => Acetyl-CoA. Pyruvate + CoA + NAD+ <=> Acetyl-CoA + CO2 + NADH + H+ (R00209, EC 1.2.1.104). Catalysed by pyruvate dehydrogenase E1 component: aceE (AL552_21235); dihydrolipoyl dehydrogenase: lpdA, AL552_22615; pyruvate dehydrogenase E2 component (dihydrolipoyllysine-residue acetyltransferase): aceF (AL552_21230).
  Crotonoyl-CoA => Butanoyl-CoA. Butanoyl-CoA + NAD+ <=> Crotonoyl-CoA + NADH + H+ (R01171, EC 1.3.1.44). Catalysed by enoyl-[acyl-carrier protein] reductase / trans-2-enoyl-CoA reductase (NAD+): AL552_07065, AL552_14395.
  2-Oxoglutarate => Succinyl-CoA. 2-Oxoglutarate + CoA + NAD+ <=> Succinyl-CoA + CO2 + NADH + H+ (R08549, EC 1.2.1.105). Catalysed by 2-oxoglutarate dehydrogenase E1 component: AL552_12625; dihydrolipoyl dehydrogenase: lpdA, AL552_22615; 2-oxoglutarate dehydrogenase E2 component (dihydrolipoamide succinyltransferase): AL552_12630.
  alpha-D-Glucose 6-phosphate <=> beta-D-Fructose 6-phosphate (R02740, EC 5.3.1.9). Catalysed by glucose-6-phosphate isomerase: AL552_22505.
  L-Serine => Ammonia + Pyruvate. L-Serine <=> Pyruvate + Ammonia (R00220, EC 4.3.1.17, 4.3.1.19). Catalysed by L-serine dehydratase: AL552_02005, AL552_03690, AL552_18110; threonine dehydratase: AL552_04780, ilvA (AL552_24610).
  Formate => CO2. Formate + NAD+ <=> H+ + CO2 + NADH (R00519, EC 1.17.1.9). Catalysed by formate dehydrogenase major subunit: AL552_00985, AL552_16190; formate dehydrogenase iron-sulfur subunit: AL552_16185; formate dehydrogenase subunit gamma: AL552_16180.
  D-Gluconic acid => 6-Phospho-D-gluconate. ATP + D-Gluconic acid <=> ADP + 6-Phospho-D-gluconate (R01737, EC 2.7.1.12). Catalysed by gluconokinase: idnK (AL552_24965).
  Formaldehyde => Formate. S-Formylglutathione + H2O <=> Formate + Glutathione (R00527, EC 3.1.2.12). Catalysed by S-formylglutathione hydrolase: fghA (AL552_02875).
  Formaldehyde => Formate. S-(Hydroxymethyl)glutathione + NAD+ <=> S-Formylglutathione + NADH + H+ (R06983, EC 1.1.1.284). Catalysed by S-(hydroxymethyl)glutathione dehydrogenase / alcohol dehydrogenase: AL552_02870.

[Modules complete in this genome]
  Serine biosynthesis, glycerate-3P => serine (M00020)
  Cysteine biosynthesis, serine => cysteine (M00021)
  Citrate cycle, first carbon oxidation, oxaloacetate => 2-oxoglutarate (M00010)
  Citrate cycle, second carbon oxidation, 2-oxoglutarate => oxaloacetate (M00011)
  Glyoxylate cycle (M00012)
  Glycolysis, core module involving three-carbon compounds (M00002)
  Pentose phosphate pathway (Pentose phosphate cycle) (M00004)
  PRPP biosynthesis, ribose-5P => PRPP (M00005)
  Pentose phosphate pathway, oxidative phase, glucose-6P => ribulose-5P (M00006)
  Pentose phosphate pathway, non-oxidative phase, fructose-6P => ribose-5P (M00007)
  Entner-Doudoroff pathway, glucose-6P => glyceraldehyde-3P + pyruvate (M00008)
  Citrate cycle (TCA cycle, Krebs cycle) (M00009)
  Glycine cleavage system (M00621)
  CAM (Crassulacean acid metabolism), dark (M00168)
  Pyruvate oxidation, pyruvate => acetyl-CoA (M00307)
  Methylcitrate cycle (M00982)
